reconC (resendislab/Modeling_Heterogeneity_Cancer_Metabolism_MICOM): genome-scale metabolic model of Homo sapiens
File cobraC_Jan2_NormalObj.xml in the GitHub repository resendislab/Modeling_Heterogeneity_Cancer_Metabolism_MICOM.

The model has 705 reactions, 624 metabolites and 435 genes. Metabolites by compartment: cytoplasm 261, mitochondrion 97, extracellular space 76, boundary 74, peroxisome 50, endoplasmic reticulum 42, nucleus 15, lysosome 5, Golgi apparatus 3, mitochondrial intermembrane space 1.

Subsystems (reactions, genes):
- Reactions with no subsystem: 112, 21
- Transport, extracellular: 79, 39
- Exchange/demand reaction: 72, 0
- Transport, mitochondrial: 61, 11
- Fatty acid oxidation: 36, 28
- Cholesterol metabolism: 35, 23
- Transport, endoplasmic reticular: 25, 0
- Transport, peroxisomal: 25, 0
- Nucleotide interconversion: 24, 24
- Fatty acid synthesis: 20, 8
- Bile acid synthesis: 13, 8
- Glycine, serine, alanine and threonine metabolism: 12, 7
- Glycerophospholipid metabolism: 12, 21
- Pentose phosphate pathway: 12, 8
- Glycolysis/gluconeogenesis: 9, 20
- Pyrimidine synthesis: 9, 4
- Transport, nuclear: 9, 0
- Purine synthesis: 8, 5
- Inositol phosphate metabolism: 8, 23
- Oxidative phosphorylation: 7, 98
- Sphingolipid metabolism: 6, 5
- Propanoate metabolism: 6, 3
- Valine, leucine, and isoleucine metabolism: 6, 10
- Squalene and cholesterol synthesis: 6, 7
- Tyrosine metabolism: 5, 4
- Pyrimidine catabolism: 5, 1
- Glyoxylate and dicarboxylate metabolism: 5, 15
- Folate metabolism: 5, 6
- Histidine metabolism: 5, 6
- Phosphatidylinositol phosphate metabolism: 5, 3
- Exchange and demand reactions: 4, 0
- Pyruvate metabolism: 4, 1
- Alanine and aspartate metabolism: 4, 5
- Vitamin A metabolism: 4, 0
- Taurine and hypotaurine metabolism: 3, 4
- Citric acid cycle: 3, 7
- R group synthesis: 3, 0
- Miscellaneous: 3, 3
- Methionine and cysteine metabolism: 3, 2
- Arginine and Proline Metabolism: 3, 1
- Glutamate metabolism: 3, 4
- NAD metabolism: 3, 3
- Transport, lysosomal: 3, 1
- Triacylglycerol synthesis: 2, 8
- ROS detoxification: 2, 1
- Glutathione metabolism: 2, 6
- Steroid metabolism: 2, 1
- C5-branched dibasic acid metabolism: 2, 0
- Vitamin D metabolism: 2, 0
- Transport, golgi apparatus: 2, 3
- Tryptophan metabolism: 1, 1
- beta-Alanine metabolism: 1, 5
- Urea cycle: 1, 1
- CoA synthesis: 1, 1
- Vitamin B2 metabolism: 1, 0
- Purine catabolism: 1, 0

Biomass reaction protein component of biomass: 0.71619 L-alanine + 0.508867 L-argininium(1+) + 0.395779 L-asparagine + 0.499448 L-aspartate(1-) + 0.0659646 L-cysteine + 0.461756 L-glutamine + 0.546558 L-glutamate(1-) + 0.7633 glycine + 0.179051 L-histidine + 0.405212 L-isoleucine + 0.77272 L-leucine + 0.838683 L-lysinium(1+) + 0.216742 L-methionine + 0.367521 L-phenylalanine + 0.584249 L-proline + 0.555992 L-serine + 0.442904 L-threonine + 0.018847 L-tryptophan + 0.226161 L-tyrosine + 0.499448 L-valine + 29.2504 ATP(4-) + 29.2504 water => protein component of biomass + 29.2504 ADP(3-) + 29.2504 hydrogenphosphate + 29.2504 proton

Biomass reaction lipid component of biomass: 0.21032 cholesterol + 0.120186 cardiolipin + 0.240361 1-phosphatidyl-1D-myo-inositol(1-) + 1.59237 phosphatidylcholine + 0.570866 phosphatidylethanolamine + 0.0300412 phosphatidylglycerol(1-) + 0.180268 sphingomyelin d18:1(1+) + 0.0600928 phosphatidyl-L-serine(1-) => lipid component of biomass